organ_specific_metabolic_network_Muscle_Skeletal (cfoguet/cobrafunctions): Exchange and demand reactions
Organism: an organism or community that the file does not name
334 reactions.

Boundary reactions, mitochondrion, leaves the system: Deoxyadenosine triphosphate; dCTP; dGTP; Thymidine 5'-triphosphate.
Boundary reactions, Golgi apparatus, leaves the system: "GlcNac-Alpha-1,4-Core 2"; Sodium.
Boundary reactions, compartment l, leaves the system: Protein-Linked Serine Or Threonine Residue (O-Glycosylation Site).
Boundary reactions, cytosol, leaves the system: Niacinamide; Potassium; Phosphocreatine; "Hyocholic acid-24glucuronide, HCA-24G"; "4-S-Glutathionyl-5,6-Dihydroxyindoline"; Kynurenic acid; "Glycogen, Structure 2 (Glycogenin-1,6-{7[1,4-Glc], 4[1,4-Glc]})"; Protein (generic placeholder).
Boundary reactions, nucleus, leaves the system: Gda1 Hs.
Boundary reactions, compartment x, leaves the system: Sodium.
Boundary reactions, extracellular space, both ways: 13-Cis-Retinoyl Glucuronide; Secalciferol; L-Dopa; 4-Pyridoxic acid; Acetone; Acetylcholine; "3',8'-LD1"; beta-Alanine; D-Alanine; Arachidic acid; Arachidonic acid; Ascorbic acid; (R)-3-Hydroxybutyric acid; Mono(Glucosyluronic Acid)Bilirubin; Bilirubin; Choline; Cholic acid; Cholesterol; Carbon monoxide; Creatine; Docosahexaenoic acid; Chondroitin Sulfate B / Dermatan Sulfate (Idoa2S-GalNac4S) Proteoglycan; Chondroitin Sulfate C (GalNac6S-Glca) Proteoglycan; Chondroitin Sulfate D (GlcNac6S-Glca2S) Proteoglycan; Dehydroascorbic acid; Dopamine; Estrone sulfate; (Gal)3 (Glc)1 (GlcNac)1 (LFuc)2 (Cer)1; (Gal)6 (Glc)1 (GlcNac)3 (LFuc)2 (Cer)1; Gd1C; Guanosine; Glutathione; Hydrogen peroxide; Hydrogen carbonate; Palmitic acid; L-Homoserine; Heparan Sulfate Proteoglycan; myo-Inositol; Keratan Sulfate Ii (Core 2-Linked); Linoleic acid; Alpha-Linolenic acid; 1-Acyl-Sn-Glycero-3-Phosphocholine; Methanol; Nitric oxide; Nervonic acid; Stearic acid; Oleic acid; Phosphatidylcholine; Phosphatidylethanolamine; Prostaglandin E2; Phosphatidylserine; Serotonin; Triglyceride; Taurocholic acid; Thymine; Uric acid; Vitamin D3; Cholesterol Ester; "(24S)-7Alpha,24-Dihydroxycholesterol"; "7-a,27-Dihydroxycholesterol"; N-Acetylmannosamine; 2'-Deoxyguanosine 5'-monophosphate; dGTP; Galactosylglycerol; Orotic acid; Phosphoribosyl pyrophosphate; Pyridoxal 5'-phosphate; Sulfite; Spermine; Prostaglandin H2; Citrulline; Maltodecaose; Maltononaose; Neuromedin N; Neuromedin N (1-4); N-Acylsphingosine; 3-Hydroxy Butyryl Carnitine; 3-Hydroxydodecanoylcarnitine; 3-Hydroxydecanoylcarnitine; 3-Hydroxyhexadecenoylcarnitine; 3-Hydroxyhexadecanoylcarnitine; 3-Hydroxy-Isovaleryl Carnitine; 3-Hydroxyoctadecadienoylcarnitine; 3-Hydroxyoctadecanoyl Carnitine; 3-Hydroxy-Tetradecanoyl Carnitine; 3-Hydroxy Tetradecenoyl-7-Carnitine; "3-Hydroxy Trans7,10-Hexadecadienoyl Carnitine"; "3-Hydroxy Trans5,8Tetradecadienoyl Carnitine"; Decanoylcarnitine; Hexadecanedioic Acid Mono-L-Carnitine Ester; Malonyl Carnitine; Butyrylcarnitine; Succinyl Carnitine; Tiglyl Carnitine; Glutaryl Carnitine; Hexanoyl Carnitine; L-Octanoylcarnitine; Lauroyl Carnitine; Isovaleryl Carnitine; Carnosine; Deoxycholic acid; QH2; 4-Hydroxyphenylpyruvic acid; 5'-Methylthioadenosine; Pyroglutamic acid; Iduronic acid; Creatinine; O-Phosphoethanolamine; Glycerophosphocholine; Aminoadipic acid; L-Kynurenine; Xanthylic acid; (2R)-2-Hydroxy-3-(phosphonatooxy)propanoate; Uridine diphosphate glucuronic acid; Hydroxykynurenine; Nicotinic acid mononucleotide; Orotidylic acid; Propionylcarnitine; L-Palmitoylcarnitine; 12(S)-HPETE; (S)-3-Hydroxyisobutyric acid; 4-Acetamidobutanoic acid; Dihydrouracil; Anandamide; N-Acetyl-L-Asparagine; 3-Hydroxyisovaleric acid; Methylmalonic acid; Homogentisic acid; Homocitrulline; Hexanoyl-CoA; Linoleyl carnitine; L-Pipecolic acid; Mevalonic acid; N-Acetyl-L-aspartic acid; Urocanic acid; Acetylhomoserine; Estriol; N-Acetylglutamic acid; Allantoin; Eicosenoic acid; Glycolic acid; Maltotetraose; Tetrahydrobiopterin; Hexanoate (N-C6:0); L-Homocystine; F1Alpha; cis-Aconitic acid; "Phosphorylase-Limit Dextrin (Glycogenin-1,6{4[1,4-Glc], 4[1,4-Glc]})"; "3a,7a-Dihydroxycoprostanic acid"; "3a,7a,12a-Trihydroxy-5b-cholestanoic acid".
Boundary reactions, extracellular space, both ways: "3 alpha,7 alpha,26-Trihydroxy-5beta-cholestane"; 7a-Hydroxy-cholestene-3-one; Gluconic acid; Adenosine; L-Asparagine; L-Aspartic acid; Butyric acid; Cytidine; Deoxyadenosine; Deoxycytidine; Deoxyguanosine; Deoxyinosine; Deoxyuridine; Fe2+; Fe3+; D-Galactose; L-Glutamic acid; Betaine; Hydrogen Ion; Water; L-Isoleucine; Inosine; Potassium; L-Lactic acid; L-Leucine; L-Lysine; L-Methionine; Sodium; Ornithine; L-Proline; L-Serine; Sulfate; Thymidine; Urea; Uridine; L-Valine; Pantothenic acid; Glycine; L-Cysteine; L-Histidine; L-Threonine; L-Glutamine; L-Phenylalanine; L-Tyrosine; L-Arginine; Nicotinic acid; Acetic acid; Cytosine; Folic acid; D-Fructose; D-Glucuronic acid; Hypoxanthine; D-Maltose; D-Mannose; Putrescine; D-Ribose; L-Tryptophan; Uracil; Xanthine; D-Xylose; Pyridoxine; Pyridoxal; Pyridoxamine; Glucosamine; Pyruvic acid; Trehalose; Adenine; Heme; Guanine; gamma-Aminobutyric acid; Taurine; Glyoxylic acid; 2-Methylbutyrylglycine; 3-Methylcrotonoylglycine; Isovalerylglycine; 2-Methyl-3-Hydroxy-Butyrate; 3-Methyl-Glutaconate; 3-Hydroxyisovaleric Acid; Ethylmalonic Acid; Isobutyrylglycine; Succinic acid semialdehyde; 27-Hydroxycholesterol; 13-cis-Retinoic acid; Coproporphyrin III; Porphobilinogen; S-Adenosylmethioninamine; Sphingosine; "5,10-Methylene-THF"; Dihydrobiopterin; Sphinganine; N1-Acetylspermidine; "Fructose 1,6-bisphosphate"; 5-S-Glutathionyl-Dopamine; Norsalsolinol; D-Glucosyl-N-Acylsphingosine; Ganglioside GA1 (d18:1/12:0); Hyocholic acid; Caproate (6:0); Adrenic acid; D-Aspartate; "2,6 Dimethylheptanoyl carnitine"; Palmitoleic acid; Hexacosanoic acid; Heptadecanoic acid; Tetracosanoic acid; Phytanic acid; Pentadecanoic acid; "6,9,12,15,18,21-Tetracosahexaenoic acid"; "9Z,12Z,15Z,18Z,21Z-Tetracosapentaenoic Acid"; "6Z,9Z,12Z,15Z,18Z-Tetracosapentaenoic Acid"; "9Z,12Z,15Z,18Z-Tetracosatetraenoic Acid"; Myristic acid; Vaccenic acid; 4-Aminobutyraldehyde; Formaldehyde; Xanthurenic acid; Cysteine-S-sulfate; Ureidopropionic acid; Phosphorylcholine; dCMP; Glyceraldehyde; Phosphoenolpyruvic acid; L-Acetylcarnitine; "6Z,9Z-Octadecadienoylcarnitine"; O-Octadecanoyl-R-Carnitine; Palmitoleoyl-Carnitine; 7-Dehydrocholesterol; "N6,N6,N6-Trimethyl-L-lysine"; Tetradecenoylcarnitine; Glyceric acid; Oxalacetic acid; N-Acetylneuraminic acid; Acetoacetic acid; Cysteinylglycine; Phosphate; Succinic acid; Ammonia; Glycerol; Tyramine; Propylene glycol; Trans-Hexadec-2-Enoyl Carnitine; Adenosine monophosphate; Formic acid; Pyrophosphate; Lauroyl Carnitine; 4-Hydroxyproline; N-Acetyl-L-Asparagine; Gm1B; Cysteine-S-sulfate; 2-Phospho-D-glyceric acid.
Boundary reactions, extracellular space, both ways: Guanidoacetic acid; Homocarnosine; Fumaric acid; Ethanolamine; L-Carnitine; "(4Z,7Z,10Z,13Z,16Z)-Docosa-4,7,10,13,16-Pentaenoic Acid"; Prostaglandin I2; Kinetensin; Kinetensin 1-8; Biliverdin; Hexadecanediocacid.
Boundary reactions, extracellular space, leaves the system: Carbon dioxide; L-Alanine; Superoxide.
Boundary reactions, extracellular space, enters the system: Oxygen; D-Glucose.
Boundary reactions, cytosol, both ways: Coenzyme A.